1689.18 (emmamglass/PATHGENN): genome-scale metabolic model of Bifidobacterium dentium
File 1689.18.sbml in the GitHub repository emmamglass/PATHGENN.

The model has 968 reactions, 1060 metabolites and 671 genes. Metabolites by compartment: cytosol 1011, extracellular 49.
The model file names no subsystems; reactions are grouped by the subsystem or pathway that their identifiers have in BiGG, VMH, KEGG or MetaCyc, so a group may be only a fragment of its pathway.

Subsystems (reactions, genes):
- Reactions with no subsystem: 97, 111
- Purine metabolism: 64, 68
- Exchange and demand reactions: 50, 0
- Pyrimidine metabolism: 49, 41
- Transport: 41, 0
- Fatty acid biosynthesis: 34, 12
- Cysteine and methionine metabolism: 26, 26
- Glycine, serine and threonine metabolism: 24, 25
- Glycolysis / Gluconeogenesis: 21, 36
- Metabolism of xenobiotics by cytochrome P450: 21, 5
- Pentose phosphate pathway: 20, 24
- Arginine and proline metabolism: 18, 22
- Valine, leucine and isoleucine biosynthesis: 17, 12
- Alanine, aspartate and glutamate metabolism: 17, 26
- Galactose metabolism: 16, 33
- Starch and sucrose metabolism: 16, 45
- Phenylalanine, tyrosine and tryptophan biosynthesis: 16, 23
- Nicotinate and nicotinamide metabolism: 14, 20
- One carbon pool by folate: 14, 11
- Pantothenate and CoA biosynthesis: 13, 12
- Fructose and mannose metabolism: 12, 14
- Glycerophospholipid metabolism: 12, 9
- Terpenoid backbone biosynthesis: 12, 8
- Porphyrin and chlorophyll metabolism: 12, 17
- Folate biosynthesis: 12, 9
- Pentose and glucuronate interconversions: 12, 12
- Phenylalanine metabolism: 11, 17
- Lysine biosynthesis: 11, 18
- Histidine metabolism: 10, 10
- Amino sugar and nucleotide sugar metabolism: 10, 14
- Pyruvate metabolism: 9, 10
- Citrate cycle (TCA cycle): 9, 9
- Glycerolipid metabolism: 9, 19
- Thiamine metabolism: 9, 9
- Vitamin B6 metabolism: 8, 7
- Peptidoglycan biosynthesis: 7, 9
- Drug metabolism - other enzymes: 7, 8
- Selenocompound metabolism: 7, 17
- Streptomycin biosynthesis: 7, 13
- Propanoate metabolism: 6, 5
- Riboflavin metabolism: 6, 7
- Glyoxylate and dicarboxylate metabolism: 6, 8
- Tryptophan metabolism: 6, 6
- Tyrosine metabolism: 6, 7
- Glucosinolate biosynthesis: 6, 1
- Valine, leucine and isoleucine degradation: 6, 5
- Chlorocyclohexane and chlorobenzene degradation: 6, 3
- Fatty Acid Degradation: 5, 5
- Sphingolipid metabolism: 4, 17
- D-Glutamine and D-glutamate metabolism: 4, 4
- Inositol phosphate metabolism: 4, 3
- Glutathione metabolism: 4, 4
- Primary bile acid biosynthesis: 4, 1
- Ubiquinone and other terpenoid-quinone biosynthesis: 4, 9
- Drug metabolism - cytochrome P450: 4, 4
- Taurine and hypotaurine metabolism: 4, 3
- Butanoate metabolism: 4, 3
- Methane metabolism: 3, 3
- Biosynthesis of unsaturated fatty acids: 3, 6
- Cyanoamino acid metabolism: 3, 19
- Benzoate degradation: 3, 6
- Carbon fixation in photosynthetic organisms: 3, 3
- C5-Branched dibasic acid metabolism: 3, 3
- Aminobenzoate degradation: 3, 6
- alpha-Linolenic acid metabolism: 3, 1
- fatty acid beta-oxidation II (peroxisome): 3, 1
- Phenylpropanoid biosynthesis: 2, 20
- molybdenum cofactor biosynthesis: 2, 4
- Lipopolysaccharide biosynthesis: 2, 2
- Butirosin and neomycin biosynthesis: 2, 2
- Nitrogen metabolism: 2, 5
- Chloroalkane and chloroalkene degradation: 2, 5
- D-Alanine metabolism: 2, 3
- Biotin metabolism: 2, 2
- Aminoacyl-tRNA biosynthesis: 2, 3
- Caprolactam degradation: 2, 3
- Sulfur metabolism: 2, 1
- Naphthalene degradation: 2, 4
- Fluorobenzoate degradation: 2, 1
- Toluene degradation: 2, 1
- beta-Alanine metabolism: 2, 2
- Lipoic acid metabolism: 2, 1
- capsaicin biosynthesis: 2, 0
- archaetidylserine and archaetidylethanolamine biosynthesis: 2, 0
- lactose degradation II: 1, 9
- nylon-6 oligomer degradation: 1, 1
- cyanate degradation: 1, 1
- Rapoport-Luebering glycolytic shunt: 1, 1
- N-Glycan biosynthesis: 1, 3
- S-methyl-5'-thioadenosine degradation III: 1, 1
- Glycosphingolipid biosynthesis - ganglio series: 1, 2
- beta-alanine biosynthesis II: 1, 1
- Styrene degradation: 1, 3
- superpathway of seleno-compound metabolism: 1, 1
- Steroid hormone biosynthesis: 1, 1
- base-degraded thiamine salvage: 1, 2
- Limonene and pinene degradation: 1, 2
- Flavone and flavonol biosynthesis: 1, 1
- glycerol degradation V: 1, 1
- Retinol metabolism: 1, 3
- phenazine-1-carboxylate biosynthesis: 1, 1
- Phosphonate and phosphinate metabolism: 1, 1
- ribose phosphorylation: 1, 1
- Biosynthesis of ansamycins: 1, 1
- pyruvate fermentation to acetate and lactate I: 1, 1
- superpathway of cytosolic glycolysis (plants), pyruvate dehydrogenase and TCA cycle: 1, 1
- acetyl-CoA fermentation to butanoate II: 1, 1
- enterobacterial common antigen biosynthesis: 1, 2
- Lysine degradation: 1, 1
- Biosynthesis of type II polyketide products: 1, 1
- nitrite-dependent anaerobic methane oxidation: 1, 0
- 4-aminophenol degradation: 1, 0
- rubber biosynthesis: 1, 0
- L-leucine degradation I: 1, 0
- nitrate reduction V (assimilatory): 1, 0
- nitrate reduction I (denitrification): 1, 0
- Monoterpenoid biosynthesis: 1, 0
- superpathway of phospholipid biosynthesis I (bacteria): 1, 0
- mevalonate pathway II (archaea): 1, 0
- L-lysine biosynthesis I: 1, 0
- L-methionine biosynthesis IV (archaea): 1, 0
- Bisphenol degradation: 1, 0
- iron reduction and absorption: 1, 0
- 9-decynoate biosynthesis: 1, 0
- poly(ribitol phosphate) wall teichoic acid biosynthesis I (B. subtilis): 1, 0
- 1,3-propanediol biosynthesis (engineered): 1, 0

Biomass reaction Biomass Reaction: 0.4 Protein biosynthesis + 0.15 RNA transcription + 0.05 DNA replication + 0.05 Lipid + 0.2 Cell Wall polymer + 0.2 Cofactor Pool + 20 H2O + 20 ATP => Biomass + 20 ADP + 20 Phosphate